Cysteine and methionine metabolism in Laribacter hongkongensis HLHK9
Subsystem of KBase model GCF_000021025.1, a genome-scale metabolic model of Laribacter hongkongensis HLHK9. It holds 11 reactions and 15 genes.
The model file names no subsystems; reactions are grouped by the subsystem or pathway that their identifiers have in BiGG, VMH, KEGG or MetaCyc, so a group may be only a fragment of its pathway.

- Acetyl-CoA + L-Serine => CoA + O-Acetyl-L-serine in the cytosol. acetyl-CoA:L-serine O-acetyltransferase (EC 2.3.1.30), encoded by LHK_RS00490 and LHK_RS03885 and LHK_RS03925 and LHK_RS12390.
- H2S + O-Acetyl-L-serine => Acetate + L-Cysteine in the cytosol. O3-acetyl-L-serine:hydrogen-sulfide 2-amino-2-carboxyethyltransferase (EC 2.5.1.47, 2.5.1.65), encoded by LHK_RS04600 or (LHK_RS12210 and LHK_RS05860).
- H2O + L-Cysteine => NH3 + Pyruvate + H+ + H2S in the cytosol. L-Cysteine hydrogen-sulfide-lyase (deaminating; pyruvate-forming) (EC 4.1.99.1, 4.4.1.1, 4.4.1.28), encoded by LHK_RS03400.
- H2S + O-Succinyl-L-homoserine => Succinate + Homocysteine in the cytosol. O4-succinyl-L-homoserine:hydrogen sulfide S-(3-amino-3-carboxypropyl)transferase (EC 2.5.1.-, 2.5.1.48), encoded by LHK_RS09590 and LHK_RS11615.
- Homocysteine + 5-Methyltetrahydropteroyltri-L-glutamate <=> L-Methionine + Tetrahydropteroyltri-L-glutamate in the cytosol. 5-Methyltetrahydropteroyltri-L-glutamate:L-homocysteine S-methyltransferase (EC 2.1.1.14), encoded by LHK_RS02245.
- H2O + ATP + L-Methionine => Phosphate + PPi + S-Adenosyl-L-methionine + H+ in the cytosol. ATP:L-methionine S-adenosyltransferase (EC 2.5.1.6), encoded by LHK_RS02745.
- Homocysteine + 5-Methyltetrahydrofolate <=> L-Methionine + Tetrahydrofolate in the cytosol. 5-Methyltetrahydrofolate:L-homocysteine S-methyltransferase (EC 2.1.1.13), encoded by LHK_RS00510.
- H2O + S-Adenosyl-homocysteine <=> Homocysteine + Adenosine in the cytosol. S-Adenosyl-L-homocysteine hydrolase (EC 3.3.1.1), encoded by LHK_RS03205.
- H2S + O-Acetyl-L-homoserine => Acetate + Homocysteine in the cytosol. O-acetyl-L-homoserine:hydrogen sulfide S-(3-amino-3-carboxypropyl)transferase (EC 2.5.1.49, 4.2.99.10), encoded by LHK_RS09590 and LHK_RS11615.
- Acetyl-CoA + L-Homoserine => CoA + O-Acetyl-L-homoserine in the cytosol. Acetyl-CoA:L-homoserine O-acetyltransferase (EC 2.3.1.31), encoded by LHK_RS13555.
- H2S2O3 + O-Acetyl-L-homoserine + trdrd => Acetate + H+ + Sulfite + Homocysteine + trdox in the cytosol. O-acetyl-L-homoserine acetate-lyase (L-homocysteine forming), encoded by LHK_RS09590 and LHK_RS11615.

Genes: LHK_RS00490, LHK_RS03885, LHK_RS03925, LHK_RS12390, LHK_RS04600, LHK_RS12210, LHK_RS05860, LHK_RS09590, LHK_RS11615, LHK_RS02245, LHK_RS03400, LHK_RS02745, LHK_RS13555, LHK_RS00510, LHK_RS03205